One subsystem of Lactobacillus plantarum strain O2T60C (Tjmoutinho/Lactobacillus), a genome-scale metabolic model of Lactiplantibacillus plantarum: 9 reactions and 12 genes.
The model file names no subsystems; reactions are grouped by the subsystem or pathway that their identifiers have in BiGG, VMH, KEGG or MetaCyc, so a group may be only a fragment of its pathway.

reaction | equation | compartment | EC | gene rule | PMID
ATP:(R)-mevalonate 5-phosphotransferase | ATP + Mevalonic acid <=> ADP + H+ + 5-phosphomevalonate | cytosol | 2.7.1.36 | 1590_._479_._peg_._3186 or (1590_._479_._peg_._2673 or 1590_._479_._peg_._2887) | -
ATP:(R)-5-phosphomevalonate phosphotransferase | ATP + H+ + 5-phosphomevalonate <=> ADP + 5-diphosphomevalonate | cytosol | 2.7.4.2 | 1590_._479_._peg_._3184 | -
ATP:(R)-5-diphosphomevalonate carboxy-lyase (adding ATP; isopentenyl-diphosphate-forming) | ATP + 5-diphosphomevalonate => ADP + Phosphate + CO2 + Isopentenyldiphosphate | cytosol | 4.1.1.33 | 1590_._479_._peg_._3185 | -
trans,trans-Farnesyl-diphosphate:isopentenyl-diphosphate farnesyltranstransferase | Isopentenyldiphosphate + Farnesyldiphosphate => PPi + H+ + Geranylgeranyl diphosphate | cytosol | 2.5.1.29 | (1590_._479_._peg_._1089 or 1590_._479_._peg_._2172) or 1590_._479_._peg_._2173 | -
Isopentenyl-diphosphate delta3-delta2-isomerase | Isopentenyldiphosphate <=> DMAPP | cytosol | 5.3.3.2 | 1590_._479_._peg_._3183 | -
Dimethylallyl-diphosphate:isopentenyl-diphosphate | Isopentenyldiphosphate + DMAPP => PPi + H+ + Geranyldiphosphate | cytosol | 2.5.1.1 | 1590_._479_._peg_._1689 | -
Geranyl-diphosphate:isopentenyl-diphosphate geranyltrans-transferase | Isopentenyldiphosphate + Geranyldiphosphate => PPi + H+ + Farnesyldiphosphate | cytosol | 2.5.1.10 | 1590_._479_._peg_._1689 or 1590_._479_._peg_._1689 | -
Undecaprenyl diphosphate synthase | 8 Isopentenyldiphosphate + Farnesyldiphosphate <=> 8 PPi + 8 H+ + Bactoprenyl diphosphate | cytosol | 2.5.1.31 | 1590_._479_._peg_._2368 | -
(R)-Mevalonate:NAD+ oxidoreductase (CoA-acetylating) | 2 NAD + CoA + Mevalonic acid <=> 2 NADH + 2 H+ + HMG-CoA | cytosol | 1.1.1.88 | 1590_._479_._peg_._3065 | -

Subsystem: Terpenoid backbone biosynthesis